One subsystem of AGORA 1.03 Solobacterium moorei DSM 22971, a genome-scale metabolic model of Solobacterium moorei DSM 22971: 6 reactions and 2 genes.

1. L,L-diaminopimelate aminotransferase
   LL-2,6-Diaminoheptanedioate + 2-Oxoglutarate <=> L-glutamate(1-) + H2O + H+ + 2,3,4,5-Tetrahydrodipicolinate  (cytosol)

2. Dihydrodipicolinate reductase (NADPH), reversible
   2,3-Dihydrodipicolinate + H+ + NADPH <=> NADP+ + 2,3,4,5-Tetrahydrodipicolinate  (cytosol)

3. Lysine biosynthesis AAA pathway 2/AcetylCoA to Lysine
   N2-Acetyl-L-aminoadipyl-delta-phosphate + NADPH => N2-Acetyl-L-aminoadipate semialdehyde + NADP+ + phosphate  (cytosol)
   Genes: g.207281.CDS.1149

4. diaminopimelate epimerase, EC 5.1.1.7
   LL-2,6-Diaminoheptanedioate <=> meso-2,6-Diaminoheptanedioate  (cytosol)

5. diaminopimelate decarboxylase, EC 4.1.1.20
   meso-2,6-Diaminoheptanedioate + H+ => CO2 + L-lysinium(1+)  (cytosol)
   Genes: g.207281.CDS.350

6. L-2-Amino-6-oxopimelate conversion to 2,3,4,5-Tetrahydrodipicolinate (spontaneous)
   L-2-Amino-6-oxopimelate => H2O + H+ + 2,3,4,5-Tetrahydrodipicolinate  (cytosol)
   Genes: unknown gene

Subsystem: Lysine metabolism